GCA_003697165.2 (dienerlab/2026_strain_course): purine deoxyribonucleosides degradation I
Organism: an organism or community that the file does not name
13 reactions and 5 genes.

1. Adenosine aminohydrolase (rxn01137_c0), EC 3.5.4.4
   H2O + H+ + Adenosine → NH3 + Inosine  (cytosol)
   Genes: CP033092_2_1230 or CP033092_2_2261
   KEGG R01560; MetaNetX MNXR95432

2. inosine:phosphate alpha-D-ribosyltransferase (rxn01358_c0), EC 2.4.2.1
   Phosphate + Inosine ⇌ Ribose 1-phosphate + HYXN  (cytosol)
   Genes: CP033092_2_1230 or CP033092_2_1396 or CP033092_2_3788
   KEGG R01863; MetaNetX MNXR103347

3. Deoxyinosine:orthophosphate ribosyltransferase (rxn01985_c0), EC 2.4.2.2, 2.4.2.4
   Phosphate + Deoxyinosine ⇌ HYXN + deoxyribose-1-phosphate  (cytosol)
   Genes: CP033092_2_1230 or CP033092_2_1396 or CP033092_2_3788 or CP033092_2_3790
   KEGG R02748; MetaNetX MNXR103348

4. Deoxyguanosine:orthophosphate ribosyltransferase (rxn01446_c0), EC 2.4.2.2, 2.4.2.4
   Phosphate + Deoxyguanosine ⇌ Guanine + deoxyribose-1-phosphate  (cytosol)
   Genes: CP033092_2_1230 or CP033092_2_1396 or CP033092_2_3788 or CP033092_2_3790
   KEGG R01969; MetaNetX MNXR103346

5. guanosine:phosphate alpha-D-ribosyltransferase (rxn01548_c0), EC 2.4.2.1
   Phosphate + Guanosine ⇌ Ribose 1-phosphate + Guanine  (cytosol)
   Genes: CP033092_2_1230 or CP033092_2_1396 or CP033092_2_3788
   KEGG R02147; MetaNetX MNXR103345

6. Adenosine:phosphate alpha-D-ribosyltransferase (rxn01138_c0), EC 2.4.2.1
   Phosphate + Adenosine ⇌ Adenine + Ribose 1-phosphate  (cytosol)
   Genes: CP033092_2_1230 or CP033092_2_1396 or CP033092_2_3788
   KEGG R01561; MetaNetX MNXR103343

7. Deoxyadenosine:orthophosphate ribosyltransferase (rxn01859_c0), EC 2.4.2.1
   Phosphate + Deoxyadenosine ⇌ Adenine + deoxyribose-1-phosphate  (cytosol)
   Genes: CP033092_2_1230 or CP033092_2_1396 or CP033092_2_3788
   KEGG R02557; MetaNetX MNXR103344

8. deoxyuridine:orthophosphate 2-deoxy-D-ribosyltransferase (rxn01799_c0), EC 2.4.2.2, 2.4.2.4
   Phosphate + Deoxyuridine ⇌ Uracil + deoxyribose-1-phosphate  (cytosol)
   Genes: CP033092_2_1230 or CP033092_2_1396 or CP033092_2_3788 or CP033092_2_3790
   KEGG R02484; MetaNetX MNXR97818

9. purine-nucleoside:phosphate ribosyltransferase (rxn01684_c0), EC 2.4.2.1
   Phosphate + Nebularine ⇌ Ribose 1-phosphate + Purine  (cytosol)
   Genes: CP033092_2_1230 or CP033092_2_1396 or CP033092_2_3788
   KEGG R08368; MetaNetX MNXR103350

10. N-Ribosylnicotinamide:orthophosphate ribosyltransferase (rxn01646_c0), EC 2.4.2.1
   Phosphate + N-Ribosylnicotinamide → H+ + Ribose 1-phosphate + Nicotinamide  (cytosol)
   Genes: CP033092_2_1230 or CP033092_2_1396 or CP033092_2_3788
   KEGG R02294; MetaNetX MNXR103048

11. Nicotinate D-ribonucleoside:orthophosphate ribosyltransferase (rxn01647_c0), EC 2.4.2.1
   Phosphate + Nicotinate D-ribonucleoside → H+ + Ribose 1-phosphate + Niacin  (cytosol)
   Genes: CP033092_2_1230 or CP033092_2_1396 or CP033092_2_3788
   KEGG R02295; MetaNetX MNXR102011

12. Xanthosine:orthophosphate ribosyltransferase (rxn01649_c0), EC 2.4.2.1
   Phosphate + Xanthosine → Ribose 1-phosphate + XAN  (cytosol)
   Genes: CP033092_2_1230 or CP033092_2_1396 or CP033092_2_3788
   KEGG R02297; MetaNetX MNXR103349

13. Deoxyadenosine aminohydrolase (rxn01858_c0), EC 3.5.4.4
   H2O + H+ + Deoxyadenosine → NH3 + Deoxyinosine  (cytosol)
   Genes: CP033092_2_1230 or CP033092_2_2261
   KEGG R02556; MetaNetX MNXR97076

Genes: CP033092_2_1230, CP033092_2_2261, CP033092_2_1396, CP033092_2_3788, CP033092_2_3790